One subsystem of iCHO2291_ec (LewisLabUCSD/iCHO3K), a genome-scale metabolic model of an organism or community that the file does not name: 101 reactions and 31 genes.

reaction | equation | compartment | EC | gene rule | PMID
5-glutamyl-10FTHF transport, lysosomal | 10-formyltetrahydrofolate-[Glu](5) [cytoplasm] → 10-formyltetrahydrofolate-[Glu](5) [lysosome] | several | - | - | -
6-glutamyl-10FTHF transport, lysosomal | 10-formyltetrahydrofolate-[Glu](6) [cytoplasm] → 10-formyltetrahydrofolate-[Glu](6) [lysosome] | several | - | - | -
7-glutamyl-10FTHF transport, lysosomal | 10-formyltetrahydrofolate-[Glu](7) [cytoplasm] → 10-formyltetrahydrofolate-[Glu](7) [lysosome] | several | - | - | -
10-Formyltetrahydrofolate lysosomal transport via diffusion | 10-Formyltetrahydrofolate [cytoplasm] ⇌ 10-Formyltetrahydrofolate [lysosome] | several | - | - | -
5-glutamyl-THF transport, lysosomal | pentaglutamyl folate (THF) [cytoplasm] → pentaglutamyl folate (THF) [lysosome] | several | - | - | -
6-glutamyl-DHF transport, lysosomal | hexaglutamyl folate (DHF) [cytoplasm] → hexaglutamyl folate (DHF) [lysosome] | several | - | - | -
6-glutamyl-THF transport, lysosomal | hexaglutamyl folate (THF) [cytoplasm] → hexaglutamyl folate (THF) [lysosome] | several | - | - | -
7-glutamyl-DHF transport, lysosomal | heptaglutamyl folate (DHF) [cytoplasm] → heptaglutamyl folate (DHF) [lysosome] | several | - | - | -
7-glutamyl-THF transport, lysosomal | heptaglutamyl folate (THF) [cytoplasm] → heptaglutamyl folate (THF) [lysosome] | several | - | - | -
acgagbside hs intracellular transport | alpha GalNAc globoside [cytoplasm] ⇌ alpha GalNAc globoside [lysosome] | several | - | - | -
N-acetyl-galactosamine lysosomal efflux | N-acetyl-D-galactosamine [lysosome] → N-acetyl-D-galactosamine [cytoplasm] | several | - | - | -
N-acetyl-glucosamine lysosomal efflux | N-acetyl-D-glucosamine [lysosome] ⇌ N-acetyl-D-glucosamine [cytoplasm] | several | - | - | -
acgbgbside hs intracellular transport | beta GalNAc globoside [cytoplasm] ⇌ beta GalNAc globoside [lysosome] | several | - | - | -
N-acetylneuraminate transport into lysososme | H+ [cytoplasm] + N-acetylneuraminate [cytoplasm] ⇌ H+ [lysosome] + N-acetylneuraminate [lysosome] | several | - | 100757887 | -
adenine facilated transport from lysosome | adenine [lysosome] ⇌ adenine [cytoplasm] | several | - | 100767453 | -
adenosine facilated transport from lysosome | adenosine [lysosome] ⇌ adenosine [cytoplasm] | several | - | 100767453 | -
L-alanine reversible transport via proton symport (lysosome) | H+ [lysosome] + L-alanine [lysosome] ⇌ H+ [cytoplasm] + L-alanine [cytoplasm] | several | - | (100765800) or (100766093) | -
V-type ATPase, H+ transporting, lysosomal | H2O [cytoplasm] + ATP(4-) [cytoplasm] + 3 H+ [cytoplasm] → ADP(3-) [cytoplasm] + phosphate [cytoplasm] + 4 H+ [lysosome] | several | 3.6.3.14 | (100769769 and 100754687 and 100772184 and 100769759 and 100758035 or 100769769 and 100754687 and 100772184 and 100769759 and 100762360 or 100754687 and 100772184 and 100769759 and 100756648 and 100758035 or 100754687 and 100772184 and 100769759 and 100756648 and 100762360 or 100754687 and 100772184 and 100769759 and 100769769 and 100758035 or 100754687 and 100772184 and 100769759 and 100755303 and 100762360 or 100754687 and 100772184 and 100769759 and 100758035 and 100769769 or 100754687 and 100772184 and 100769759 and 100762360 and 100766909 or 100754687 and 100772184 and 100769759 and 100755303 and 100758035 or 100754687 and 100772184 and 100769759 and 100769769 and 100762360 or 100754687 and 100772184 and 100769759 and 100758035 and 100766909 or 100754687 and 100772184 and 100769759 and 100762360 and 100769769 or 100754687 and 100772184 and 100769759 and 100755303 and 100758035 or 100754687 and 100772184 and 100769759 and 100755303 and 100762360) and (100762500 and 100752884 and 100755187 and 100763093 and 100768315 and 100754134 and 100774299 and 100774665 or 100762500 and 100752884 and 100763970 and 100763093 and 100756094 and 100765179 and 100754134 and 100768315 or 100762500 and 100754134 and 100752884 and 100765359 and 100765179 and 100768315 and 100774665 and 100773930 or 100762500 and 100752884 and 100763093 and 100765359 and 100768315 and 100765179 and 100754134 and 100774665 or 100762500 and 100752884 and 100765359 and 100754134 and 100755187 and 100773930 and 100768315 and 100774665 or 100762500 and 100754134 and 100752884 and 100765359 and 100755187 and 100768315 and 100773930 and 100774665 or 100762500 and 100754134 and 100752884 and 100763970 and 100755187 and 100756094 and 100768315 and 100773930 or 100762500 and 100752884 and 100763093 and 100765179 and 100763970 and 100754134 and 100768315 and 100774665 or 100762500 and 100752884 and 100763970 and 100755187 and 100756094 and 100768315 and 100754134 and 100773930 or 100762500 and 100752884 and 100754134 and 100755187 and 100763093 and 100765359 and 100756094 and 100768315 or 100762500 and 100752884 and 100765359 and 100773930 and 100768315 and 100765179 and 100754134 and 100774665 or 100762500 and 100754134 and 100752884 and 100768315 and 100765179 and 100774299 and 100773930 and 100774665 or 100762500 and 100754134 and 100752884 and 100765359 and 100763093 and 100756094 and 100765179 and 100768315 or 100762500 and 100752884 and 100765359 and 100756094 and 100755187 and 100773930 and 100768315 and 100754134 or 100762500 and 100752884 and 100765179 and 100763970 and 100754134 and 100768315 and 100774665 and 100773930 or 100762500 and 100754134 and 100752884 and 100765359 and 100765179 and 100773930 and 100768315 and 100774665 or 100762500 and 100752884 and 100754134 and 100755187 and 100756094 and 100768315 and 100763970 and 100773930 or 100762500 and 100754134 and 100752884 and 100765359 and 100755187 and 100773930 and 100756094 and 100768315 or 100762500 and 100752884 and 100755187 and 100768315 and 100754134 and 100763970 and 100773930 and 100774665 or 100762500 and 100754134 and 100752884 and 100765359 and 100756094 and 100765179 and 100773930 and 100768315 or 100762500 and 100752884 and 100765359 and 100765179 and 100754134 and 100768315 and 100774665 and 100773930 or 100762500 and 100754134 and 100752884 and 100756094 and 100768315 and 100765179 and 100774299 and 100773930 or 100762500 and 100754134 and 100752884 and 100765359 and 100756094 and 100765179 and 100773930 and 100768315 or 100762500 and 100752884 and 100763970 and 100763093 and 100756094 and 100768315 and 100765179 and 100754134 or 100762500 and 100752884 and 100763093 and 100756094 and 100765179 and 100763970 and 100754134 and 100768315 or 100762500 and 100752884 and 100765359 and 100756094 and 100754134 and 100755187 and 100768315 and 100773930 or 100762500 and 100754134 and 100752884 and 100763970 and 100755187 and 100773930 and 100768315 and 100774665 or 100762500 and 100754134 and 100752884 and 100763970 and 100765179 and 100768315 and 100774665 and 100773930 or 100762500 and 100752884 and 100763970 and 100755187 and 100768315 and 100754134 and 100773930 and 100774665 or 100762500 and 100754134 and 100752884 and 100756094 and 100765179 and 100763970 and 100773930 and 100768315 or 100762500 and 100752884 and 100765179 and 100763970 and 100754134 and 100773930 and 100768315 and 100774665 or 100762500 and 100752884 and 100763093 and 100765359 and 100756094 and 100765179 and 100754134 and 100768315 or 100762500 and 100754134 and 100752884 and 100763970 and 100755187 and 100763093 and 100768315 and 100774665 or 100762500 and 100754134 and 100752884 and 100763093 and 100768315 and 100765179 and 100774299 and 100774665 or 100762500 and 100752884 and 100773930 and 100765359 and 100768315 and 100765179 and 100754134 and 100774665 or 100762500 and 100752884 and 100763970 and 100756094 and 100765179 and 100754134 and 100773930 and 100768315 or 100762500 and 100754134 and 100752884 and 100755187 and 100765359 and 100756094 and 100768315 and 100773930 or 100762500 and 100752884 and 100754134 and 100763970 and 100755187 and 100763093 and 100768315 and 100774665 or 100762500 and 100754134 and 100752884 and 100755187 and 100773930 and 100768315 and 100763970 and 100774665 or 100762500 and 100754134 and 100752884 and 100765359 and 100765179 and 100773930 and 100768315 and 100774665 or 100762500 and 100752884 and 100765359 and 100754134 and 100755187 and 100768315 and 100774665 and 100773930 or 100762500 and 100752884 and 100765359 and 100755187 and 100773930 and 100768315 and 100754134 and 100774665 or 100762500 and 100752884 and 100765359 and 100765179 and 100754134 and 100768315 and 100774665 and 100773930 or 100762500 and 100752884 and 100763970 and 100755187 and 100773930 and 100768315 and 100754134 and 100774665 or 100762500 and 100752884 and 100763970 and 100765179 and 100754134 and 100773930 and 100768315 and 100774665 or 100762500 and 100752884 and 100755187 and 100773930 and 100768315 and 100754134 and 100774299 and 100774665 or 100762500 and 100752884 and 100765359 and 100756094 and 100754134 and 100755187 and 100773930 and 100768315 or 100762500 and 100752884 and 100755187 and 100763093 and 100768315 and 100754134 and 100763970 and 100774665 or 100762500 and 100754134 and 100752884 and 100755187 and 100763093 and 100768315 and 100774299 and 100774665 or 100762500 and 100752884 and 100763970 and 100756094 and 100765179 and 100754134 and 100768315 and 100773930 or 100762500 and 100752884 and 100754134 and 100763970 and 100755187 and 100756094 and 100768315 and 100773930 or 100762500 and 100752884 and 100754134 and 100755187 and 100768315 and 100763970 and 100773930 and 100774665 or 100762500 and 100752884 and 100768315 and 100765179 and 100754134 and 100774299 and 100773930 and 100774665 or 100762500 and 100752884 and 100765359 and 100756094 and 100765179 and 100754134 and 100773930 and 100768315 or 100762500 and 100752884 and 100754134 and 100763970 and 100755187 and 100773930 and 100756094 and 100768315 or 100762500 and 100754134 and 100752884 and 100755187 and 100763093 and 100765359 and 100768315 and 100774665 or 100762500 and 100752884 and 100765359 and 100756094 and 100754134 and 100755187 and 100768315 and 100773930 or 100762500 and 100752884 and 100763093 and 100768315 and 100765179 and 100754134 and 100774299 and 100774665 or 100762500 and 100754134 and 100752884 and 100755187 and 100773930 and 100768315 and 100774299 and 100774665 or 100762500 and 100754134 and 100752884 and 100756094 and 100763970 and 100755187 and 100773930 and 100768315 or 100762500 and 100754134 and 100752884 and 100773930 and 100756094 and 100768315 and 100765179 and 100774299 or 100762500 and 100752884 and 100755187 and 100763093 and 100756094 and 100768315 and 100754134 and 100763970 or 100762500 and 100754134 and 100752884 and 100765359 and 100756094 and 100765179 and 100768315 and 100773930 or 100762500 and 100754134 and 100752884 and 100763093 and 100756094 and 100768315 and 100765179 and 100774299 or 100762500 and 100752884 and 100754134 and 100755187 and 100763093 and 100768315 and 100763970 and 100774665 or 100762500 and 100752884 and 100763093 and 100768315 and 100765179 and 100754134 and 100763970 and 100774665 or 100762500 and 100752884 and 100765359 and 100754134 and 100755187 and 100768315 and 100774665 and 100773930 or 100762500 and 100752884 and 100765359 and 100754134 and 100755187 and 100763093 and 100768315 and 100774665 or 100762500 and 100752884 and 100763970 and 100763093 and 100768315 and 100765179 and 100754134 and 100774665 or 100762500 and 100752884 and 100755187 and 100773930 and 100768315 and 100754134 and 100763970 and 100774665 or 100762500 and 100754134 and 100752884 and 100763970 and 100756094 and 100765179 and 100773930 and 100768315 or 100762500 and 100752884 and 100754134 and 100763093 and 100756094 and 100768315 and 100765179 and 100774299 or 100762500 and 100754134 and 100752884 and 100765179 and 100763970 and 100768315 and 100774665 and 100773930 or 100762500 and 100754134 and 100752884 and 100763093 and 100765179 and 100763970 and 100768315 and 100774665 or 100762500 and 100752884 and 100756094 and 100774299 and 100754134 and 100755187 and 100773930 and 100768315 or 100762500 and 100754134 and 100752884 and 100755187 and 100773930 and 100756094 and 100768315 and 100774299 or 100762500 and 100752884 and 100765359 and 100756094 and 100768315 and 100765179 and 100754134 and 100773930 or 100762500 and 100752884 and 100754134 and 100763970 and 100755187 and 100763093 and 100756094 and 100768315 or 100762500 and 100752884 and 100756094 and 100774299 and 100754134 and 100755187 and 100768315 and 100773930 or 100762500 and 100752884 and 100774299 and 100754134 and 100755187 and 100768315 and 100774665 and 100773930 or 100762500 and 100752884 and 100755187 and 100763093 and 100756094 and 100768315 and 100754134 and 100774299 or 100762500 and 100754134 and 100752884 and 100765359 and 100763093 and 100765179 and 100768315 and 100774665 or 100762500 and 100752884 and 100755187 and 100763093 and 100765359 and 100756094 and 100768315 and 100754134 or 100762500 and 100752884 and 100756094 and 100765179 and 100763970 and 100754134 and 100768315 and 100773930 or 100762500 and 100752884 and 100756094 and 100763970 and 100755187 and 100773930 and 100768315 and 100754134 or 100762500 and 100754134 and 100752884 and 100763970 and 100763093 and 100756094 and 100765179 and 100768315 or 100762500 and 100754134 and 100752884 and 100755187 and 100756094 and 100768315 and 100763970 and 100773930 or 100762500 and 100754134 and 100752884 and 100763970 and 100765179 and 100773930 and 100768315 and 100774665 or 100762500 and 100752884 and 100755187 and 100756094 and 100768315 and 100754134 and 100774299 and 100773930 or 100762500 and 100752884 and 100765359 and 100763093 and 100756094 and 100765179 and 100754134 and 100768315 or 100762500 and 100752884 and 100754134 and 100755187 and 100773930 and 100768315 and 100763970 and 100774665 or 100762500 and 100752884 and 100763093 and 100765359 and 100765179 and 100754134 and 100768315 and 100774665 or 100762500 and 100752884 and 100765359 and 100756094 and 100765179 and 100754134 and 100768315 and 100773930 or 100762500 and 100754134 and 100752884 and 100755187 and 100768315 and 100774299 and 100773930 and 100774665 or 100762500 and 100752884 and 100765359 and 100756094 and 100768315 and 100765179 and 100754134 and 100773930 or 100762500 and 100752884 and 100765359 and 100756094 and 100754134 and 100755187 and 100773930 and 100768315 or 100762500 and 100754134 and 100752884 and 100765359 and 100755187 and 100773930 and 100768315 and 100774665 or 100762500 and 100752884 and 100765359 and 100754134 and 100755187 and 100773930 and 100768315 and 100774665 or 100762500 and 100752884 and 100763970 and 100773930 and 100768315 and 100765179 and 100754134 and 100774665 or 100762500 and 100754134 and 100752884 and 100763970 and 100755187 and 100768315 and 100773930 and 100774665 or 100762500 and 100752884 and 100765359 and 100763093 and 100768315 and 100765179 and 100754134 and 100774665 or 100762500 and 100752884 and 100763970 and 100765179 and 100754134 and 100768315 and 100774665 and 100773930 or 100762500 and 100752884 and 100765359 and 100755187 and 100768315 and 100754134 and 100774665 and 100773930 or 100762500 and 100752884 and 100765359 and 100756094 and 100755187 and 100768315 and 100754134 and 100773930 or 100762500 and 100752884 and 100754134 and 100763093 and 100768315 and 100765179 and 100774299 and 100774665 or 100762500 and 100752884 and 100763970 and 100773930 and 100756094 and 100768315 and 100765179 and 100754134 or 100762500 and 100754134 and 100752884 and 100765359 and 100756094 and 100765179 and 100768315 and 100773930 or 100762500 and 100752884 and 100763970 and 100768315 and 100765179 and 100754134 and 100773930 and 100774665 or 100762500 and 100752884 and 100763970 and 100755187 and 100773930 and 100756094 and 100768315 and 100754134 or 100762500 and 100754134 and 100752884 and 100763970 and 100755187 and 100763093 and 100756094 and 100768315 or 100762500 and 100752884 and 100754134 and 100763970 and 100755187 and 100768315 and 100773930 and 100774665 or 100762500 and 100754134 and 100752884 and 100765359 and 100765179 and 100768315 and 100774665 and 100773930 or 100762500 and 100752884 and 100754134 and 100756094 and 100768315 and 100765179 and 100774299 and 100773930 or 100762500 and 100752884 and 100754134 and 100763970 and 100755187 and 100773930 and 100768315 and 100774665 or 100762500 and 100752884 and 100755187 and 100763093 and 100765359 and 100768315 and 100754134 and 100774665 or 100762500 and 100752884 and 100773930 and 100765359 and 100756094 and 100768315 and 100765179 and 100754134 or 100762500 and 100754134 and 100752884 and 100763970 and 100763093 and 100765179 and 100768315 and 100774665 or 100762500 and 100752884 and 100754134 and 100755187 and 100763093 and 100756094 and 100768315 and 100763970 or 100762500 and 100754134 and 100752884 and 100755187 and 100763093 and 100756094 and 100768315 and 100774299 or 100762500 and 100752884 and 100773930 and 100768315 and 100765179 and 100754134 and 100763970 and 100774665 or 100762500 and 100752884 and 100755187 and 100768315 and 100754134 and 100774299 and 100773930 and 100774665 or 100762500 and 100754134 and 100752884 and 100765359 and 100755187 and 100756094 and 100768315 and 100773930 or 100762500 and 100752884 and 100765359 and 100754134 and 100755187 and 100763093 and 100756094 and 100768315 or 100762500 and 100752884 and 100773930 and 100768315 and 100765179 and 100754134 and 100774299 and 100774665 or 100762500 and 100752884 and 100756094 and 100768315 and 100765179 and 100754134 and 100774299 and 100773930 or 100762500 and 100752884 and 100765359 and 100765179 and 100754134 and 100773930 and 100768315 and 100774665 or 100762500 and 100754134 and 100752884 and 100755187 and 100763093 and 100765359 and 100756094 and 100768315 or 100762500 and 100754134 and 100752884 and 100765179 and 100763970 and 100773930 and 100768315 and 100774665 or 100762500 and 100752884 and 100755187 and 100756094 and 100768315 and 100754134 and 100763970 and 100773930 or 100762500 and 100754134 and 100752884 and 100773930 and 100768315 and 100765179 and 100774299 and 100774665 or 100762500 and 100752884 and 100765359 and 100755187 and 100773930 and 100768315 and 100754134 and 100774665 or 100762500 and 100752884 and 100774299 and 100754134 and 100755187 and 100773930 and 100768315 and 100774665 or 100762500 and 100754134 and 100752884 and 100755187 and 100773930 and 100765359 and 100756094 and 100768315 or 100762500 and 100752884 and 100763970 and 100756094 and 100768315 and 100765179 and 100754134 and 100773930 or 100762500 and 100752884 and 100763970 and 100755187 and 100763093 and 100768315 and 100754134 and 100774665 or 100762500 and 100752884 and 100765359 and 100768315 and 100765179 and 100754134 and 100773930 and 100774665 or 100762500 and 100752884 and 100765359 and 100763093 and 100765179 and 100754134 and 100768315 and 100774665 or 100762500 and 100752884 and 100754134 and 100773930 and 100756094 and 100768315 and 100765179 and 100774299 or 100762500 and 100754134 and 100752884 and 100755187 and 100763093 and 100768315 and 100763970 and 100774665 or 100762500 and 100754134 and 100752884 and 100763093 and 100765359 and 100756094 and 100765179 and 100768315 or 100762500 and 100752884 and 100765359 and 100755187 and 100768315 and 100754134 and 100774665 and 100773930 or 100762500 and 100752884 and 100765359 and 100763093 and 100756094 and 100768315 and 100765179 and 100754134 or 100762500 and 100752884 and 100754134 and 100755187 and 100763093 and 100768315 and 100774299 and 100774665 or 100762500 and 100752884 and 100763093 and 100765359 and 100756094 and 100768315 and 100765179 and 100754134 or 100762500 and 100754134 and 100752884 and 100763093 and 100765359 and 100765179 and 100768315 and 100774665 or 100762500 and 100752884 and 100756094 and 100765179 and 100763970 and 100754134 and 100773930 and 100768315 or 100762500 and 100752884 and 100754134 and 100755187 and 100763093 and 100765359 and 100768315 and 100774665 or 100762500 and 100752884 and 100765359 and 100755187 and 100763093 and 100756094 and 100768315 and 100754134 or 100762500 and 100754134 and 100752884 and 100755187 and 100773930 and 100765359 and 100768315 and 100774665 or 100762500 and 100752884 and 100754134 and 100768315 and 100765179 and 100774299 and 100773930 and 100774665 or 100762500 and 100752884 and 100765359 and 100765179 and 100754134 and 100773930 and 100768315 and 100774665 or 100762500 and 100752884 and 100765359 and 100756094 and 100765179 and 100754134 and 100768315 and 100773930 or 100762500 and 100752884 and 100765359 and 100756094 and 100765179 and 100754134 and 100773930 and 100768315 or 100762500 and 100752884 and 100773930 and 100756094 and 100768315 and 100765179 and 100754134 and 100763970 or 100762500 and 100752884 and 100765359 and 100755187 and 100763093 and 100768315 and 100754134 and 100774665 or 100762500 and 100752884 and 100754134 and 100773930 and 100768315 and 100765179 and 100774299 and 100774665 or 100762500 and 100752884 and 100763970 and 100763093 and 100765179 and 100754134 and 100768315 and 100774665 or 100762500 and 100752884 and 100773930 and 100756094 and 100768315 and 100765179 and 100754134 and 100774299 or 100762500 and 100752884 and 100755187 and 100773930 and 100756094 and 100768315 and 100754134 and 100774299 or 100762500 and 100754134 and 100752884 and 100765359 and 100755187 and 100763093 and 100756094 and 100768315 or 100762500 and 100752884 and 100763093 and 100756094 and 100768315 and 100765179 and 100754134 and 100774299 or 100762500 and 100752884 and 100763970 and 100755187 and 100763093 and 100756094 and 100768315 and 100754134 or 100762500 and 100752884 and 100765359 and 100756094 and 100755187 and 100768315 and 100754134 and 100773930 or 100762500 and 100754134 and 100752884 and 100755187 and 100765359 and 100768315 and 100773930 and 100774665 or 100762500 and 100754134 and 100752884 and 100756094 and 100765179 and 100763970 and 100768315 and 100773930 or 100762500 and 100752884 and 100765359 and 100768315 and 100765179 and 100754134 and 100773930 and 100774665 or 100762500 and 100754134 and 100752884 and 100763093 and 100756094 and 100765179 and 100763970 and 100768315 or 100762500 and 100754134 and 100752884 and 100763970 and 100756094 and 100765179 and 100768315 and 100773930 or 100762500 and 100752884 and 100768315 and 100765179 and 100754134 and 100763970 and 100773930 and 100774665 or 100762500 and 100752884 and 100765359 and 100773930 and 100756094 and 100768315 and 100765179 and 100754134 or 100762500 and 100754134 and 100752884 and 100755187 and 100763093 and 100756094 and 100768315 and 100763970 or 100762500 and 100754134 and 100752884 and 100755187 and 100756094 and 100768315 and 100774299 and 100773930 or 100762500 and 100754134 and 100752884 and 100755187 and 100768315 and 100763970 and 100773930 and 100774665 or 100762500 and 100752884 and 100754134 and 100755187 and 100763093 and 100756094 and 100768315 and 100774299 or 100762500 and 100752884 and 100756094 and 100768315 and 100765179 and 100754134 and 100763970 and 100773930 or 100762500 and 100752884 and 100763093 and 100756094 and 100768315 and 100765179 and 100754134 and 100763970 or 100762500 and 100754134 and 100752884 and 100763970 and 100755187 and 100773930 and 100756094 and 100768315 or 100762500 and 100752884 and 100765359 and 100756094 and 100755187 and 100773930 and 100768315 and 100754134 or 100762500 and 100754134 and 100752884 and 100765359 and 100755187 and 100763093 and 100768315 and 100774665 or 100762500 and 100752884 and 100756094 and 100763970 and 100754134 and 100755187 and 100773930 and 100768315 and 100766003 and 100760638) | -
Transport of L-Carnosine by hPT3 or hPT4 peptide transporter. | carnosine [lysosome] → carnosine [cytoplasm] | several | - | - | -
choline phosphate intracellular transport | choline phosphate(1-) [cytoplasm] ⇌ choline phosphate(1-) [lysosome] | several | - | - | -
CoA transport in lysosome via diffusion | CoA [cytoplasm] ⇌ CoA [lysosome] | several | - | - | -
chondroitin sulfate A transport, extracellular to lysosome | chondroitin sulfate A (GalNAc4S-GlcA) proteoglycan [extracellular] → chondroitin sulfate A (GalNAc4S-GlcA) proteoglycan [lysosome] | several | - | - | -
chondroitin sulfate B transport, extracellular to lysosome | chondroitin sulfate B / dermatan sulfate (IdoA2S-GalNAc4S) proteoglycan [extracellular] → chondroitin sulfate B / dermatan sulfate (IdoA2S-GalNAc4S) proteoglycan [lysosome] | several | - | - | -
chondroitin sulfate C transport, extracellular to lysosome | chondroitin sulfate C (GalNAc6S-GlcA) proteoglycan [extracellular] → chondroitin sulfate C (GalNAc6S-GlcA) proteoglycan [lysosome] | several | - | - | -
chondroitin sulfate D transport, extracellular to lysosome | chondroitin sulfate D (GlcNAc6S-GlcA2S) proteoglycan [extracellular] → chondroitin sulfate D (GlcNAc6S-GlcA2S) proteoglycan [lysosome] | several | - | - | -
chondroitin sulfate E transport, extracellular to lysosome | chondroitin sulfate E (GalNAc4,6diS-GlcA) proteoglycan [extracellular] → chondroitin sulfate E (GalNAc4,6diS-GlcA) proteoglycan [lysosome] | several | - | - | -
Cytidine facilated transport from lysosome | Cytidine [lysosome] ⇌ Cytidine [cytoplasm] | several | - | 100767453 | -
dihydrofolate reversible lysosomal transport | 7,8-Dihydrofolate [cytoplasm] ⇌ 7,8-Dihydrofolate [lysosome] | several | - | - | -
digalside hs intracellular transport | Digalactosylceramide [cytoplasm] ⇌ Digalactosylceramide [lysosome] | several | - | - | -
formaldehyde transport via diffusion (lysosomall) | formaldehyde [lysosome] ⇌ formaldehyde [cytoplasm] | several | - | - | -
L-fucose efflux from lysosome | L-fucose [lysosome] → L-fucose [cytoplasm] | several | - | - | -
galgluside hs intracellular transport | galactosyl glucosyl ceramide [cytoplasm] ⇌ galactosyl glucosyl ceramide [lysosome] | several | - | - | -
galactocerebroside intracellular transport | D-galactosyl-N-acylsphingosine [cytoplasm] ⇌ D-galactosyl-N-acylsphingosine [lysosome] | several | - | - | -
galactose efflux from lysosome | D-Galactose [lysosome] → D-Galactose [cytoplasm] | several | - | - | -
globoside intracellular transport | globoside [cytoplasm] ⇌ globoside [lysosome] | several | - | - | -
glucose efflux from lysosome | D-glucose [lysosome] → D-glucose [cytoplasm] | several | - | - | -
glucuronate transport into lysososme | H+ [cytoplasm] + D-glucuronate [cytoplasm] ⇌ H+ [lysosome] + D-glucuronate [lysosome] | several | - | 100757887 | -
Glutamate transport, lysosomal | L-glutamate(1-) [lysosome] → L-glutamate(1-) [cytoplasm] | several | - | - | -
glycine reversible transport via proton symport (lysosome) | H+ [lysosome] + Glycine [lysosome] ⇌ H+ [cytoplasm] + Glycine [cytoplasm] | several | - | (100765800) or (100766093) | -
guanosine facilated transport from lysosome | Guanosine [lysosome] ⇌ Guanosine [cytoplasm] | several | - | 100767453 | -
hydrogen peroxide lysosomal transport via diffusion | Hydrogen peroxide [cytoplasm] ⇌ Hydrogen peroxide [lysosome] | several | - | - | -
H2O transport, lysosomal | H2O [cytoplasm] ⇌ H2O [lysosome] | several | - | - | -
hyaluronan transport, extracellular to lysosome | hyaluronan [extracellular] → hyaluronan [lysosome] | several | 3.2.1.35 | - | -
Transport of L-Histidine by hPT3 or hPT4 peptide transporters. | H+ [lysosome] + L-histidine [lysosome] → H+ [cytoplasm] + L-histidine [cytoplasm] | several | - | 100775005 or 100761469 | -
heparan sulfate transport, extracellular to lysosome | heparan sulfate proteoglycan [extracellular] → heparan sulfate proteoglycan [lysosome] | several | - | - | -
hypoxanthine facilated transport from lysosome | hypoxanthine [lysosome] ⇌ hypoxanthine [cytoplasm] | several | - | 100767453 | -
iduronate transport into lysososme | H+ [cytoplasm] + L-iduronate [cytoplasm] ⇌ H+ [lysosome] + L-iduronate [lysosome] | several | - | 100757887 | -
inosine facilated transport from lysosome | Inosine [lysosome] ⇌ Inosine [cytoplasm] | several | - | 100767453 | -
keratan sulfate II (core 2) transport, extracellular to lysosome | keratan sulfate II (core 2-linked) [extracellular] → keratan sulfate II (core 2-linked) [lysosome] | several | - | - | -
keratan sulfate II (core 4) transport, extracellular to lysosome | keratan sulfate II (core 4-linked) [extracellular] → keratan sulfate II (core 4-linked) [lysosome] | several | - | - | -
keratan sulfate I transport, extracellular to lysosome | keratan sulfate I [extracellular] → keratan sulfate I [lysosome] | several | - | - | -
lactose transport from cytosol to lysosome (via autophagocytosis) | Lactose [cytoplasm] → Lactose [lysosome] | several | - | - | -
mannose efflux from lysosome | D-Mannose [lysosome] → D-Mannose [cytoplasm] | several | - | - | -
Methanol transporter, lysosome | methanol [cytoplasm] ⇌ methanol [lysosome] | several | - | - | -
n2m2nmasn transport, extracellular to lysosome | N-Acetyl-beta-D-glucosaminyl-1,2-alpha-D-mannosyl-1,3-(N-acetyl-beta-D-glucosaminyl-1,2-alpha-D-mannosyl-1,6)-(N-acetyl-beta-D-glucosaminyl-1,4)-beta-D-mannosyl-1,4-N-acetyl-beta-D-glucosaminyl-R [extracellular] → N-Acetyl-beta-D-glucosaminyl-1,2-alpha-D-mannosyl-1,3-(N-acetyl-beta-D-glucosaminyl-1,2-alpha-D-mannosyl-1,6)-(N-acetyl-beta-D-glucosaminyl-1,4)-beta-D-mannosyl-1,4-N-acetyl-beta-D-glucosaminyl-R [lysosome] | several | - | - | -
Arachidonate transport reaction, ER | arachidonate [lysosome] ⇌ arachidonate [cytoplasm] | several | - | - | -
Hexadecanoate transport reaction | Hexadecanoate (n-C16:0) [lysosome] ⇌ Hexadecanoate (n-C16:0) [cytoplasm] | several | - | - | -
solute carrier family 27 (fatty acid transporter), member 5 TCDB:4.C.1.1.5 TCDB:4.C.1.1.8 | stearidonic acid C18:4, n-3 [lysosome] ⇌ stearidonic acid C18:4, n-3 [cytoplasm] | several | - | 100765567 | -
Vesicular transport | linoleate [lysosome] → linoleate [endoplasmic_reticulum] | several | - | - | -
Vesicular transport | linoleate [lysosome] ⇌ linoleate [cytoplasm] | several | - | - | -
cholesterol vesicular transport | cholesterol [lysosome] ⇌ cholesterol [cytoplasm] | several | - | - | -
Histidine Vesicular transport | L-histidine [lysosome] → L-histidine [cytoplasm] | several | - | - | -
Pi facilitated diffusion | phosphate [lysosome] → phosphate [cytoplasm] | several | - | - | -
Vesicular transport | gamma-linolenate [cytoplasm] → gamma-linolenate [lysosome] | several | - | - | -
Vesicular transport | octadecenoate (n-C18:1); cis-9-Octadecenoate [lysosome] ⇌ octadecenoate (n-C18:1); cis-9-Octadecenoate [cytoplasm] | several | - | - | -
Vesicular transport | Hexadecenoate (n-C16:1) (n-7) [cytoplasm] → Hexadecenoate (n-C16:1) (n-7) [lysosome] | several | - | - | -
Vesicular transport | alpha-linolenate [cytoplasm] → alpha-linolenate [lysosome] | several | - | - | -
Vesicular transport | alpha-linolenate [lysosome] → alpha-linolenate [endoplasmic_reticulum] | several | - | - | -
Vesicular transport | all-cis-icosa-8,11,14-trienoate [cytoplasm] → all-cis-icosa-8,11,14-trienoate [lysosome] | several | - | - | -
Vesicular transport | all-cis-icosa-8,11,14-trienoate [lysosome] → all-cis-icosa-8,11,14-trienoate [endoplasmic_reticulum] | several | - | - | -
Transport reaction | Chitobiose [extracellular] → Chitobiose [lysosome] | several | - | - | -
s2l2fn2m2masn transport, extracellular to lysosome | PA6 [extracellular] → PA6 [lysosome] | several | - | - | -
s2l2n2m2masn transport, extracellular to lysosome | de-Fuc form of PA6 [extracellular] → de-Fuc form of PA6 [lysosome] | several | - | - | -
sgalside hs intracellular transport | sulfatide galactocerebroside [cytoplasm] ⇌ sulfatide galactocerebroside [lysosome] | several | - | - | -
Sulfate transport (lysosome) | sulfate [lysosome] ⇌ sulfate [cytoplasm] | several | - | - | -
sphingosine intracellular transport | sphingosine(1+) [cytoplasm] ⇌ sphingosine(1+) [lysosome] | several | - | - | -
sphingomyelin intracellular transport | sphingomyelin betaine [cytoplasm] ⇌ sphingomyelin betaine [lysosome] | several | - | - | -
5,6,7,8-Tetrahydrofolate transport, diffusion, lysosomal | 5,6,7,8-Tetrahydrofolate [cytoplasm] ⇌ 5,6,7,8-Tetrahydrofolate [lysosome] | several | - | - | -
thymidine facilated transport from lysosome | Thymidine [lysosome] ⇌ Thymidine [cytoplasm] | several | - | 100767453 | -
udpacgal intracellular transport | UDP-N-acetyl-D-galactosamine(2-) [cytoplasm] ⇌ UDP-N-acetyl-D-galactosamine(2-) [lysosome] | several | - | - | -
udp intracellular transport | UDP [cytoplasm] ⇌ UDP [lysosome] | several | - | - | -
uridine facilated transport from lysosome | Uridine [lysosome] ⇌ Uridine [cytoplasm] | several | - | 100767453 | -
Xylose efflux from lysosome | aldehydo-D-xylose [lysosome] → aldehydo-D-xylose [cytoplasm] | several | - | - | -
m4masn transport, extracellular to lysosome | (alpha-D-mannosyl)4-beta-D-mannosyl-diacetylchitobiosyl-L-asparagine (protein) [extracellular] → (alpha-D-mannosyl)4-beta-D-mannosyl-diacetylchitobiosyl-L-asparagine (protein) [lysosome] | several | - | - | -
Arginine transport, lysosomal | L-argininium(1+) [lysosome] → L-argininium(1+) [cytoplasm] | several | - | - | -
Transport of L-Proline   via Proton Symport, Reversible, Lysosomal | H+ [lysosome] + L-proline [lysosome] ⇌ H+ [cytoplasm] + L-proline [cytoplasm] | several | - | - | -
Isoleucine transport, lysosomal | L-isoleucine [lysosome] → L-isoleucine [cytoplasm] | several | - | - | -
Threonine transport, lysosomal | L-threonine [lysosome] → L-threonine [cytoplasm] | several | - | - | -
Asparagine transport, lysosomal | L-asparagine [lysosome] → L-asparagine [cytoplasm] | several | - | - | -
Aspartate transport, lysosomal | L-aspartate(1-) [lysosome] → L-aspartate(1-) [cytoplasm] | several | - | - | -
Cystine transport, lysosomal | L-cysteine [lysosome] → L-cysteine [cytoplasm] | several | - | - | -
Glutamine transport, lysosomal | L-glutamine [lysosome] → L-glutamine [cytoplasm] | several | - | - | -
Leucine transport, lysosomal | L-leucine [lysosome] → L-leucine [cytoplasm] | several | - | - | -
Lysine transport, lysosomal | L-lysinium(1+) [lysosome] → L-lysinium(1+) [cytoplasm] | several | - | - | -
Methionine transport, lysosomal | L-methionine [lysosome] → L-methionine [cytoplasm] | several | - | - | -
Phenylalanine transport, lysosomal | L-phenylalanine [lysosome] → L-phenylalanine [cytoplasm] | several | - | - | -
Serine transport, lysosomal | L-serine [lysosome] → L-serine [cytoplasm] | several | - | - | -
Tryptophan transport, lysosomal | L-tryptophan [lysosome] → L-tryptophan [cytoplasm] | several | - | - | -
Tyrosine transport, lysosomal | L-tyrosine [lysosome] → L-tyrosine [cytoplasm] | several | - | - | -
Valine transport, lysosomal | L-valine [lysosome] → L-valine [cytoplasm] | several | - | - | -
fatty acid intracellular transport | Rtotal [cytoplasm] ⇌ Rtotal [lysosome] | several | - | - | -

Subsystem: TRANSPORT, LYSOSOMAL